photorespiration in an organism or community that the file does not name
Subsystem of Model Exported from COBRA Toolbox (emilpaulitz/PCM), a genome-scale metabolic model of an organism or community that the file does not name. It holds 7 reactions and 16 genes.

1. (S)-malate:NAD+ oxidoreductase, EC 1.1.1.37
   NAD+ + Malate <-> NADH + Oxaloacetate + H+, proton  (chloroplast)
   Genes: EZV62_024258

2. dihydrolipoylprotein:NAD+ oxidoreductase, EC 1.8.1.4
   NAD+ + (R)-N6-dihydrolipoyl-L-lysyl-(protein) <-> NADH + H+, proton + (R)-N6-lipoyl-L-lysyl-[protein]  (chloroplast)
   Genes: lcl_VAHF01000013.1_prot_TXG46982.1_243 and lcl_VAHF01000001.1_prot_TXG71536.1_115 and At2g35370 and lcl_VAHF01000005.1_prot_TXG61198.1_486

3. 5,10-Methylenetetrahydrofolate:glycine hydroxymethyltransferase, EC 2.1.2.1
   H2O, water + Glycine + 5,10-Methylenetetrahydrofolate <-> Serine + 5,6,7,8-Tetrahydrofolate  (chloroplast)
   Genes: EZV62_013297 or EZV62_025797 or lcl_VAHF01000005.1_prot_TXG61934.1_1222 or lcl_VAHF01000012.1_prot_TXG49922.1_1456

4. glycerate transporter
   Glycerate [chloroplast] <-> D-glycerate [cytosol] + photorespiration exchange constraint [chloroplast]

5. glycolate transporter
   Glycolate [chloroplast] <-> Glycolate [cytosol] + photorespiration exchange constraint [chloroplast]

6. RuBisCO, EC 4.1.1.39
   O2, oxygen + Ribulose 1,5-bisphosphate + 3 rubisco carboxylation/oxygenation constraint -> 2 H+, proton + 3-Phosphoglycerate + 2-Phosphoglycolate  (chloroplast)
   Genes: ((lcl_VAHF01000001.1_prot_TXG73371.1_1950 or rbcL_ribulose) and At1g67090) or ((lcl_VAHF01000001.1_prot_TXG73371.1_1950 or rbcL_ribulose) and At5g38410) or ((lcl_VAHF01000001.1_prot_TXG73371.1_1950 or rbcL_ribulose) and At5g38420) or ((lcl_VAHF01000001.1_prot_TXG73371.1_1950 or rbcL_ribulose) and At5g38430)

7. 2-phosphoglycolate phosphohydrolase, EC 3.1.3.18
   H2O, water + 2-Phosphoglycolate -> Orthophosphate + Glycolate  (chloroplast)
   Genes: lcl_VAHF01000012.1_prot_TXG48880.1_414